Transport, extracellular in an organism or community that the file does not name
Subsystem of M8_S152.asm1 (Gibbons-Lab/2023_cdiff_venturelli), a genome-scale metabolic model of an organism or community that the file does not name. It holds 29 reactions and 60 genes.
The model file names no subsystems; reactions are grouped by the subsystem or pathway that their identifiers have in BiGG, VMH, KEGG or MetaCyc, so a group may be only a fragment of its pathway.

1. Acetaldehyde reversible transport
   Acetaldehyde [extracellular space] <=> Acetaldehyde [cytosol]
   Genes: none (spontaneous)

2. N-acetylneuraminate proton symport
   N-Acetylneuraminate [extracellular space] + H+ [extracellular space] => N-Acetylneuraminate [cytosol] + H+ [cytosol]
   Genes: M8_S152_k141_98_32

3. Alanine-Sodium symporter
   L-Alanine [extracellular space] + Sodium [extracellular space] => L-Alanine [cytosol] + Sodium [cytosol]
   Genes: M8_S152_k141_123_100 or M8_S152_k141_128_40 or M8_S152_k141_159_21

4. L arabinoase extracellular transport
   L-Arabinose [extracellular space] <=> L-Arabinose [cytosol]

5. L arganine reversible transport via proton symport
   L-Arginine [extracellular space] + H+ [extracellular space] => L-Arginine [cytosol] + H+ [cytosol]
   Genes: M8_S152_k141_147_107

6. Deoxycytidine transport in via proton symport
   Deoxycytidine [extracellular space] + H+ [extracellular space] => Deoxycytidine [cytosol] + H+ [cytosol]

7. Ethanolamine transport via diffusion  extracellular
   Ethanolamine [extracellular space] <=> Ethanolamine [cytosol]
   Genes: M8_S152_k141_128_238

8. Iron  II  transport
   Fe2+ [extracellular space] => Fe2+ [cytosol]
   Genes: M8_S152_k141_102_148 or M8_S152_k141_112_157 or M8_S152_k141_112_158 or M8_S152_k141_112_161 or M8_S152_k141_128_180 or M8_S152_k141_141_20 or M8_S152_k141_141_21 or M8_S152_k141_147_317 or M8_S152_k141_154_57 or M8_S152_k141_159_178 or M8_S152_k141_58_21 or M8_S152_k141_58_22 or M8_S152_k141_58_23

9. Transport of N-Formimidoyl-L-Glutamate
   N-Formimidoyl-L-glutamate [cytosol] <=> N-Formimidoyl-L-glutamate [extracellular space]

10. Formate transport via diffusion
   Formate [cytosol] => Formate [extracellular space]
   Genes: M8_S152_k141_112_15

11. Fructose transport via PEP:Pyr PTS (f6p generating)
   D-Fructose [extracellular space] + Phosphoenolpyruvate [cytosol] => D-Fructose 6-phosphate [cytosol] + Pyruvate [cytosol]
   Genes: M8_S152_k141_147_64 or (M8_S152_k141_124_40 and M8_S152_k141_124_41) or (M8_S152_k141_159_28 and M8_S152_k141_5_185 and M8_S152_k141_5_186) or (M8_S152_k141_5_102 and M8_S152_k141_5_103 and M8_S152_k141_5_104) or (M8_S152_k141_112_152 and M8_S152_k141_112_153 and M8_S152_k141_112_154 and M8_S152_k141_112_155) or (M8_S152_k141_36_63 and M8_S152_k141_36_64 and M8_S152_k141_36_65 and M8_S152_k141_36_66) or (M8_S152_k141_38_131 and M8_S152_k141_38_132 and M8_S152_k141_38_133 and M8_S152_k141_38_135) or (M8_S152_k141_5_187 and M8_S152_k141_5_188 and M8_S152_k141_5_189 and M8_S152_k141_5_190)

12. Guanine transport
   Guanine [extracellular space] <=> Guanine [cytosol]
   Genes: M8_S152_k141_5_175

13. H2O transport via diffusion
   H2O [extracellular space] <=> H2O [cytosol]
   Genes: none (spontaneous)

14. HMR 9638
   4-Aminobutanal [cytosol] <=> 4-Aminobutanal [extracellular space]

15. Potassium reversible transport  via proton symport
   H+ [extracellular space] + Potassium [extracellular space] => H+ [cytosol] + Potassium [cytosol]
   Genes: M8_S152_k141_19_5

16. Maltose transport in via proton symport
   H+ [extracellular space] + Maltose [extracellular space] => H+ [cytosol] + Maltose [cytosol]
   Genes: M8_S152_k141_98_32

17. D mannose transport in via proton symport
   H+ [extracellular space] + D-Mannose [extracellular space] => H+ [cytosol] + D-Mannose [cytosol]
   Genes: M8_S152_k141_98_32

18. Nicotinic acid transport
   Nicotinate [extracellular space] <=> Nicotinate [cytosol]
   Genes: M8_S152_k141_159_38

19. Sodium proton antiporter  HNA is 11
   H+ [extracellular space] + Sodium [cytosol] => H+ [cytosol] + Sodium [extracellular space]
   Genes: M8_S152_k141_159_202 or M8_S152_k141_18_6 or M8_S152_k141_28_16 or M8_S152_k141_36_24 or M8_S152_k141_98_154

20. NO transport (diffusion)
   Nitric oxide [extracellular space] <=> Nitric oxide [cytosol]

21. Octadecenoate  n C181  transport in via uniport
   Octadecenoate (n-C18:1) [extracellular space] <=> Octadecenoate (n-C18:1) [cytosol]

22. Heme transport
   Protoheme [extracellular space] <=> Protoheme [cytosol]

23. Putrescine/ornithine antiporter
   Ornithine [cytosol] + Putrescine [extracellular space] <=> Ornithine [extracellular space] + Putrescine [cytosol]
   Genes: M8_S152_k141_123_54

24. Spermidine transport in via proton antiport
   H+ [extracellular space] + Spermidine [cytosol] => H+ [cytosol] + Spermidine [extracellular space]

25. Succinate transport via proton symport
   H+ [extracellular space] + Succinate [extracellular space] => H+ [cytosol] + Succinate [cytosol]
   Genes: M8_S152_k141_159_125

26. Sucrose transport in via proton symport
   H+ [extracellular space] + Sucrose [extracellular space] => H+ [cytosol] + Sucrose [cytosol]
   Genes: M8_S152_k141_98_32

27. Thymine reversible transport via facilated diffusion
   Thymine [extracellular space] <=> Thymine [cytosol]
   Genes: M8_S152_k141_5_175

28. Uracil transport via facilated diffusion
   Uracil [extracellular space] <=> Uracil [cytosol]
   Genes: M8_S152_k141_5_175

29. D xylose reversible transport
   D-Xylose [extracellular space] <=> D-Xylose [cytosol]
   Genes: M8_S152_k141_102_26 or (M8_S152_k141_147_142 and M8_S152_k141_147_143 and M8_S152_k141_147_144 and M8_S152_k141_147_145)